Fructose and mannose metabolism in Acidithiobacillus caldus ATCC 51756
Subsystem of KBase model GCF_000175575.2, a genome-scale metabolic model of Acidithiobacillus caldus ATCC 51756. It holds 5 reactions and 6 genes.
The model file names no subsystems; reactions are grouped by the subsystem or pathway that their identifiers have in BiGG, VMH, KEGG or MetaCyc, so a group may be only a fragment of its pathway.

- ATP + D-fructose-1-phosphate <=> ADP + H+ + D-fructose-1,6-bisphosphate in the cytosol. ATP:D-fructose-1-phosphate 6-phosphotransferase (EC 2.7.1.56), encoded by ACAty_RS06440. KEGG R02071.
- D-fructose-1-phosphate <=> Glycerone-phosphate + D-Glyceraldehyde in the cytosol. D-Fructose 1-phosphate D-glyceraldehyde-3-phosphate-lyase (EC 4.1.2.13), encoded by ACAty_RS00355. KEGG R02568.
- D-mannose-6-phosphate <=> D-Mannose1-phosphate in the cytosol. D-Mannose 6-phosphate 1,6-phosphomutase (EC 5.4.2.8), encoded by ACAty_RS04340. KEGG R01818.
- GDP + D-Mannose1-phosphate <=> Phosphate + GDP-mannose in the cytosol. GDP:D-mannose-1-phosphate guanylyltransferase (EC 2.7.7.22), encoded by ACAty_RS01225 and ACAty_RS05180. KEGG R00883.
- GDP-mannose => H2O + GDP-4-dehydro-D-rhamnose in the cytosol. GDP-mannose 4,6-hydro-lyase (GDP-4-dehydro-6-deoxy-D-mannose-forming) (EC 4.2.1.47), encoded by ACAty_RS01230. KEGG R00888.